blankName (saracardoso/Metabolic_Models): Steroid metabolism
Organism: Homo sapiens
73 reactions and 92 genes.

1. MAR01644, EC 4.2.1.107
   3alpha,7alpha,12alpha-trihydroxy-5beta-cholest-24-enoyl-CoA + H2O → (24R,25R)3alpha,7alpha,12alpha,24-tetrahydroxy-5beta-cholestanoyl-CoA  (mitochondria)
   Genes: ACAA1 and EHHADH and HSD17B4
   Evidence: PMID 10709654

2. MAR01651, EC 1.1.1.35, 1.1.1.211
   (24R,25R)3alpha,7alpha,12alpha,24-tetrahydroxy-5beta-cholestanoyl-CoA + NAD+ ⇌ 3alpha,7alpha,12alpha-trihydroxy-5beta-24-oxocholestanoyl-CoA + H+ + NADH  (mitochondria)
   Genes: HSD17B10 and HADHA and HADH
   Evidence: PMID 10709654

3. MAR01920, EC 3.1.6.2
   cholesterol-sulfate + H2O → cholesterol + H+ + sulfate  (cytosol)
   Genes: STS
   Evidence: PMID 1606923, 10049998

4. MAR01924
   cholesterol + STAR → cholesterol-STAR  (cytosol)
   Genes: STARD7 or STARD8 or STARD13 or STAR or STARD9 or STARD4 or STARD5 or STARD6 or STARD10
   Evidence: PMID 15897605 Closed in the default model.

5. MAR01926
   cholesterol-STAR → cholesterol + STAR  (mitochondria)
   Evidence: PMID 16973755 Closed in the default model.

6. MAR01927, EC 1.14.13.-
   cholesterol + H+ + NADPH + O2 → 22beta-hydroxycholesterol + H2O + NADP+  (mitochondria)
   Genes: COQ6 or CYP2E1 or CYP4V2
   Evidence: PMID 9578606, 3024157 Closed in the default model.

7. MAR01928, EC 1.14.15.16
   22beta-hydroxycholesterol + H+ + NADPH + O2 → 20alpha,22beta dihydroxycholesterol + H2O + NADP+  (mitochondria)
   Genes: CYP11A1
   Evidence: PMID 3024157, 9578606 Closed in the default model.

8. MAR01929, EC 1.14.15.16
   20alpha,22beta dihydroxycholesterol + H+ + NADPH + O2 → 2 H2O + isocaproic-aldehyde + NADP+ + pregnenolone  (mitochondria)
   Genes: CYP11A1
   Evidence: PMID 9578606, 3024157 Closed in the default model.

9. MAR07935, EC 1.14.15.6
   cholesterol + H+ + NADPH + 2 O2 → 2 H2O + isocaproic-aldehyde + NADP+ + pregnenolone  (mitochondria)
   Genes: CYP11A1

10. Formation of 21-hydroxypregnenolone (MAR01940), EC 1.14.99.10
   H+ + NADPH + O2 + pregnenolone → 21-hydroxypregnenolone + H2O + NADP+  (cytosol)
   Genes: CYP21A2 Closed in the default model.

11. Formation of 11-deoxycorticosterone (MAR01941), EC 1.1.1.145, 5.3.3.1
   21-hydroxypregnenolone + NAD+ → 11-deoxycorticosterone + H+ + NADH  (cytosol)
   Genes: HSD3B1 or HSD3B2 Closed in the default model.

12. MAR01948, EC 1.14.99.10
   17alpha-hydroxypregnenolone + H+ + NADPH + O2 → 17alpha,21-dihydroxypregnenolone + H2O + NADP+  (cytosol)
   Genes: CYP21A2 Closed in the default model.

13. MAR01949, EC 1.1.1.145, 5.3.3.1
   17alpha,21-dihydroxypregnenolone + NAD+ → 11-deoxycortisol + H+ + NADH  (cytosol)
   Genes: HSD3B1 or HSD3B2 Closed in the default model.

14. MAR01990, EC 1.14.99.10
   cortisol + H2O + NADP+ → 21-deoxycortisol + H+ + NADPH + O2  (cytosol)
   Genes: CYP21A2 Closed in the default model.

15. MAR01991, EC 1.14.99.9
   21-deoxycortisol + H2O + NADP+ → 11beta-hydroxyprogesterone + H+ + NADPH + O2  (cytosol)
   Genes: CYP17A1 Closed in the default model.

16. MAR01992, EC 1.14.99.10
   11beta-hydroxyprogesterone + H+ + NADPH + O2 → corticosterone + H2O + NADP+  (cytosol)
   Genes: CYP21A2

17. MAR02003, EC 1.1.1.213
   3alpha-hydroxy-5alpha-pregnan-20-one + NADP+ ⇌ 5alpha-pregnane-3,20-dione + H+ + NADPH  (cytosol)
   Genes: AKR1C2 or AKR1C1 or AKR1C3 or AKR1C4

18. MAR02002, EC 1.3.1.30
   5alpha-pregnane-3,20-dione + NADP+ ⇌ H+ + NADPH + progesterone  (cytosol)
   Genes: SRD5A3 or SRD5A1 or SRD5A2

19. MAR01993, EC 1.14.15.4
   H+ + NADPH + O2 + progesterone → 11beta-hydroxyprogesterone + H2O + NADP+  (cytosol)
   Genes: CYP11B1 or CYP11B2

20. MAR02007, EC 1.14.99.10
   H+ + NADPH + O2 + progesterone → 11-deoxycorticosterone + H2O + NADP+  (cytosol)
   Genes: CYP21A2
   Evidence: PMID 3487786, 3038528

21. MAR07976
   H+ + NADPH + progesterone → 20alpha-hydroxy-4-pregnen-3-one + NADP+  (cytosol)
   Genes: AKR1C1

22. MAR10066
   20alpha-hydroxy-4-pregnen-3-one + NAD+ → H+ + NADH + progesterone  (cytosol)
   Genes: AKR1C1
   Evidence: PMID 11013348, 6935192, 10557352, 8172618 Closed in the default model.

23. MAR02004, EC 1.1.1.50
   5alpha-pregnane-3,20-dione + H+ + NADH ⇌ allopregnanolone + NAD+  (cytosol)
   Genes: AKR1C4
   Evidence: PMID 12416991

24. MAR02005, EC 1.14.99.10
   allopregnanolone + H+ + NADH + O2 → 21-hydroxyallopregnanolone + H2O + NAD+  (cytosol)
   Genes: CYP21A2
   Evidence: PMID 12376740

25. MAR02009, EC 1.14.15.4
   11-deoxycorticosterone + H+ + NADPH + O2 → corticosterone + H2O + NADP+  (mitochondria)
   Genes: CYP11B1 or CYP11B2
   Evidence: PMID 2592361, 1741400 Closed in the default model.

26. MAR02010, EC 1.14.15.5
   corticosterone + H+ + NADPH + O2 → 18-hydroxycorticosterone + H2O + NADP+  (mitochondria)
   Genes: CYP11B2
   Evidence: PMID 2592361, 2256920 Closed in the default model.

27. MAR02011, EC 1.14.15.5
   18-hydroxycorticosterone + H+ + NADPH + O2 → aldosterone + 2 H2O + NADP+  (mitochondria)
   Genes: CYP11B2
   Evidence: PMID 2592361, 2256920 Closed in the default model.

28. MAR04766, EC 2.4.1.17
   bilirubin + 2 UDP-glucuronate → bilirubin-bisglucuronoside + 2 UDP  (endoplasmic reticulum)
   Genes: UGT2B10 or UGT2A3 or UGT2B28 or UGT3A1 or UGT2B4 or UGT1A6 or UGT3A2 or UGT2B7 or UGT2A1 or UGT2B15 or UGT2B17 or UGT2B11 or UGT1A5 or UGT1A9 or UGT1A1 or UGT1A8 or UGT1A10 or UGT1A3 or UGT1A7 or UGT1A4
   Evidence: PMID 10575553, 12920162, 16399341 Closed in the default model.

29. MAR06795, EC 1.11.1.8
   2 3,5-diiodo-L-tyrosine + H2O2 → dehydroalanine + 2 H2O + thyroxine  (cytosol)
   Genes: TPO Closed in the default model.

30. MAR06796, EC 1.11.1.8
   3,5-diiodo-L-tyrosine + 3-iodo-L-tyrosine + H2O2 → dehydroalanine + 2 H2O + triiodothyronine  (cytosol)
   Genes: TPO Closed in the default model.

31. MAR07930, EC 5.3.3.1
   NAD+ + pregnenolone → H+ + NADH + progesterone  (cytosol)
   Genes: HSD3B1 or HSD3B2 Closed in the default model.

32. MAR07934, EC 1.14.15.5
   11-deoxycorticosterone + H+ + NADPH + 2 O2 → aldosterone + 2 H2O + NADP+  (mitochondria)
   Genes: CYP11B2

33. MAR07936, EC 1.14.99.9
   17alpha-hydroxypregnenolone + H+ + NADPH + 0.5 O2 → acetaldehyde + dehydroepiandrosterone + H2O + NADP+  (endoplasmic reticulum)
   Genes: CYP17A1 Closed in the default model.

34. MAR07954, EC 5.3.3.1
   dehydroepiandrosterone + NAD+ → 4-androstene-3,17-dione + H+ + NADH  (endoplasmic reticulum)
   Genes: HSD3B1 or HSD3B2 Closed in the default model.

35. MAR07940
   4-androstene-3,17-dione + NADPH + 2 O2 → estrone + formate + 2 H2O + NADP+  (endoplasmic reticulum)
   Genes: CYP3A43 or CYP2D6 or CYP3A5 or CYP2C18 or CYP2E1 or CYP2J2 or CYP19A1 or CYP1B1 or CYP2C9 or CYP2C8 or CYP1A1 or CYP1A2 or CYP4B1 or CYP2U1 or CYP3A4 or CYP3A7 or CYP2S1 or CYP4F11 or CYP4Z1 or CYP4F12 or CYP4X1 or CYP4F8 or CYP2B6 or CYP2F1 or CYP2A13 or CYP2A7 or CYP2A6 or CYP3A7-CYP3A51P Closed in the default model.

36. MAR07962, EC 2.4.1.17
   estrone + UDP-glucuronate → estrone-glucuronide + UDP  (endoplasmic reticulum)
   Genes: UGT1A1 or UGT1A8 or UGT1A10 Closed in the default model.

37. MAR07968, EC 1.1.1.62, 1.1.1.64
   estrone + H+ + NADH → estradiol-17beta + NAD+  (endoplasmic reticulum)
   Genes: HSD17B6 or HSD17B2 or HSD17B1 or HSD17B7 or HSD17B12 or HSD17B11 or HSD17B8 Closed in the default model.

38. MAR07648, EC 2.4.1.17
   estradiol-17beta + UDP-glucuronate → estradiol-17beta 3-glucuronide + UDP  (endoplasmic reticulum)
   Genes: UGT2B10 or UGT2A3 or UGT2B28 or UGT3A1 or UGT2B4 or UGT1A6 or UGT3A2 or UGT2B7 or UGT2A1 or UGT2B15 or UGT2B17 or UGT2B11 or UGT1A5 or UGT1A9 or UGT1A1 or UGT1A8 or UGT1A10 or UGT1A3 or UGT1A7 or UGT1A4

39. ESTRr (MAR11368)
   estradiol-17beta + H+ + NADPH + O2 → estriol + H2O + NADP+  (endoplasmic reticulum) Closed in the default model.

40. MAR07984, EC 2.4.1.17
   estriol + UDP-glucuronate → 16-glucuronide-estriol + UDP  (endoplasmic reticulum)
   Genes: UGT2B28 or UGT2B4 or UGT1A1 or UGT1A8 or UGT1A10

41. MAR02041, EC 1.1.1.62, 1.1.1.64
   estrone [endoplasmic reticulum] + H+ [cytosol] + NADPH [endoplasmic reticulum] → estradiol-17beta [endoplasmic reticulum] + NADP+ [endoplasmic reticulum]
   Genes: HSD17B6 or HSD17B2 or HSD17B1 or HSD17B7 or HSD17B12 or HSD17B11 or HSD17B8
   Evidence: PMID 19027824 Closed in the default model.

42. Testicular 17-Beta-Hydroxysteroid Dehydrogenase (MAR01459), EC 1.1.1.62
   estrone + H+ + NADPH → estradiol-17beta + NADP+  (endoplasmic reticulum)
   Genes: HSD17B7
   Evidence: PMID 12732193

43. MAR07955, EC 1.1.1.239
   4-androstene-3,17-dione + H+ + NADH → NAD+ + testosterone  (endoplasmic reticulum)
   Genes: HSD17B6 or HSD17B2 or HSD17B8 Closed in the default model.

44. MAR07941
   NADPH + 2 O2 + testosterone → estradiol-17beta + formate + 2 H2O + NADP+  (endoplasmic reticulum)
   Genes: CYP3A43 or CYP2D6 or CYP3A5 or CYP2C18 or CYP2E1 or CYP2J2 or CYP19A1 or CYP1B1 or CYP2C9 or CYP2C8 or CYP1A1 or CYP1A2 or CYP4B1 or CYP2U1 or CYP3A4 or CYP3A7 or CYP2S1 or CYP4F11 or CYP4Z1 or CYP4F12 or CYP4X1 or CYP4F8 or CYP2B6 or CYP2F1 or CYP2A13 or CYP2A7 or CYP2A6 or CYP3A7-CYP3A51P Closed in the default model.

45. MAR07957, EC 1.14.14.1
   H+ + NADPH + O2 + testosterone → 19-hydroxytestosterone + H2O + NADP+  (endoplasmic reticulum)
   Genes: CYP3A43 or CYP2D6 or CYP3A5 or CYP2C18 or CYP2E1 or CYP2J2 or CYP19A1 or CYP1B1 or CYP2C9 or CYP2C8 or CYP1A1 or CYP1A2 or CYP4B1 or CYP2U1 or CYP3A4 or CYP3A7 or CYP2C19 or CYP2S1 or CYP4F11 or CYP4Z1 or CYP4F12 or CYP4X1 or CYP4F8 or CYP2B6 or CYP2F1 or CYP2A13 or CYP2A7 or CYP2A6 or CYP3A7-CYP3A51P Closed in the default model.

46. MAR07958, EC 1.14.14.1
   H+ + NADPH + O2 + testosterone → 6beta-hydroxytestosterone + H2O + NADP+  (endoplasmic reticulum)
   Genes: CYP3A7 or CYP3A7-CYP3A51P Closed in the default model.

47. MAR07959, EC 2.4.1.17
   testosterone + UDP-glucuronate → testosterone glucuronide + UDP  (endoplasmic reticulum)
   Genes: UGT2B28 or UGT2B7 or UGT2B17 or UGT1A1 or UGT1A8 or UGT1A10

48. MAR07939, EC 5.3.3.1
   17alpha-hydroxypregnenolone + NAD+ → 17alpha-hydroxyprogesterone + H+ + NADH  (endoplasmic reticulum)
   Genes: HSD3B1 or HSD3B2 Closed in the default model.

49. MAR07928, EC 1.14.99.10
   17alpha-hydroxyprogesterone + H+ + NADPH + O2 → 11-deoxycortisol + H2O + NADP+  (endoplasmic reticulum)
   Genes: CYP21A2

50. MAR07938, EC 1.14.99.9
   17alpha-hydroxyprogesterone + H+ + NADPH + 0.5 O2 → 4-androstene-3,17-dione + acetaldehyde + H2O + NADP+  (endoplasmic reticulum)
   Genes: CYP17A1 Closed in the default model.

51. MAR07942, EC 1.1.1.146
   cortisone + H+ + NADPH → cortisol + NADP+  (endoplasmic reticulum)
   Genes: HSD11B1 Closed in the default model.

52. RE2768R (MAR03257), EC 2.3.1.65
   cortisol + H+ + NADPH → 11beta-hydroxyandrost-4-ene-3,17-dione + acetaldehyde + H2O + NADP+  (endoplasmic reticulum)
   Genes: CYP17A1
   Evidence: PMID 10049998

53. MAR07943, EC 1.1.1.-
   cortisone + H+ + NADH → cortisol + NAD+  (endoplasmic reticulum)
   Genes: HSD11B2 Closed in the default model.

54. MAR07945, EC 3.1.6.2
   estrone 3-sulfate + H2O → estrone + H+ + sulfate  (endoplasmic reticulum)
   Genes: STS Closed in the default model.

55. MAR07948, EC 3.1.6.2
   H2O + pregnenolone sulfate → H+ + pregnenolone + sulfate  (endoplasmic reticulum)
   Genes: STS Closed in the default model.

56. MAR07931, EC 5.3.3.1
   NAD+ + pregnenolone → H+ + NADH + progesterone  (endoplasmic reticulum)
   Genes: HSD3B1 or HSD3B2 Closed in the default model.

57. MAR07932, EC 1.14.99.10
   H+ + NADPH + O2 + progesterone → 11-deoxycorticosterone + H2O + NADP+  (endoplasmic reticulum)
   Genes: CYP21A2 Closed in the default model.

58. MAR07937, EC 1.14.99.9
   H+ + NADPH + O2 + progesterone → 17alpha-hydroxyprogesterone + H2O + NADP+  (endoplasmic reticulum)
   Genes: CYP17A1 Closed in the default model.

59. MAR07950, EC 3.1.6.2
   cholesterol-sulfate + H2O → cholesterol + H+ + sulfate  (endoplasmic reticulum)
   Genes: STS Closed in the default model.

60. MAR07952, EC 3.1.6.2
   dehydroepiandrosterone sulfate + H2O → dehydroepiandrosterone + H+ + sulfate  (endoplasmic reticulum)
   Genes: STS Closed in the default model.

61. MAR07965, EC 2.4.1.17
   androsterone + UDP-glucuronate → androsterone-glucuronide + UDP  (endoplasmic reticulum)
   Genes: UGT2B28 or UGT2B7 or UGT2B17 or UGT1A1 or UGT1A8 or UGT1A10

62. MAR07970, EC 1.1.1.270
   androsterone + H+ + NADPH + 1.5 O2 → 16alpha-hydroxydehydroepiandrosterone + 2 H2O + NADP+  (endoplasmic reticulum)
   Genes: HSD17B7

63. MAR07971, EC 5.3.3.1
   16alpha-hydroxydehydroepiandrosterone + H+ + NADH → 5alpha-androstane-3,17-dione + H2O + NAD+  (endoplasmic reticulum)
   Genes: HSD3B1 or HSD3B2 Closed in the default model.

64. MAR07972, EC 5.3.3.1
   16alpha-hydroxydehydroepiandrosterone + H+ + NADPH → 5alpha-androstane-3,17-dione + H2O + NADP+  (endoplasmic reticulum)
   Genes: HSD3B1 or HSD3B2 Closed in the default model.

65. MAR07973, EC 5.3.3.1
   17alpha-hydroxypregnenolone + NAD+ → 17alpha-hydroxyprogesterone + H+ + NADH  (cytosol)
   Genes: HSD3B1 or HSD3B2 Closed in the default model.

66. MAR01989, EC 1.14.15.4
   17alpha-hydroxyprogesterone + H+ + NADPH + O2 → 21-deoxycortisol + H2O + NADP+  (cytosol)
   Genes: CYP11B1 or CYP11B2 Closed in the default model.

67. MAR07974, EC 2.8.2.14
   5-alpha-dihydrotestosterone + PAPS → 5alpha-dihydrotestosterone-sulfate + H+ + PAP  (cytosol)
   Genes: SULT2A1 Closed in the default model.

68. MAR07978, EC 2.8.2.14
   PAPS + testosterone → H+ + PAP + testosterone sulfate  (cytosol)
   Genes: SULT2A1 Closed in the default model.

69. MAR07980, EC 2.4.1.17
   etiocholanolone + UDP-glucuronate → etiocholan-3alpha-ol-17-one 3-glucuronide + UDP  (endoplasmic reticulum)
   Genes: UGT1A1 or UGT1A8 or UGT1A10

70. MAR07987, EC 2.4.1.17
   5-alpha-dihydrotestosterone + UDP-glucuronate → 5alpha-dihydrotestosterone-glucuronide + UDP  (endoplasmic reticulum)
   Genes: UGT2B28 or UGT2B4 or UGT1A1 or UGT1A8 or UGT1A10

71. UDP-Glucuronosyltransferase 1-10 Precursor, Microsomal (MAR01820), EC 2.4.1.17
   bilirubin + UDP-glucuronate ⇌ bilirubin-monoglucuronoside + UDP  (endoplasmic reticulum)
   Genes: UGT1A8
   Evidence: PMID 7945246

72. Hydroxylation of Androst-4-Ene-3, 17-Dione (MAR09937), EC 1.14.14.1
   4-androstene-3,17-dione + H+ + NADPH + O2 → H2O + NADP+ + 19-Hydroxyandrost-4-Ene-3,17-Dione  (cytosol)
   Genes: CYP2D6
   Evidence: PMID 21962087 Closed in the default model.

73. ESTR2r (MAR11369), EC 6.2.1.2
   16alpha-hydroxyestrone + H+ + NADH → estriol + NAD+  (endoplasmic reticulum) Closed in the default model.